Citric acid cycle in Escherichia coli B str REL606
Subsystem of AGORA2 Escherichia coli B str REL606, a genome-scale metabolic model of Escherichia coli B str REL606, version 2.01. It holds 26 reactions and 38 genes.

reaction | equation | compartment | EC | gene rule | PMID
aconitase (half-reaction A, Citrate hydro-lyase) | Citrate ⇌ cis-Aconitate + H2O | cytosol | 4.2.1.3 | ECB_RS00615 or (ECB_RS06660 and ECB_RS06660) | -
aconitase (half-reaction B, Isocitrate hydro-lyase) | cis-Aconitate + H2O ⇌ Isocitrate | cytosol | 4.2.1.3 | ECB_RS00615 or (ECB_RS06660 and ECB_RS06660) | -
isocitrate dehydrogenase NAD irreversible | Isocitrate + NAD+ → 2-Oxoglutarate + CO2 + NADH | cytosol | - | - | -
2-oxoglutarate dehydrogenase | 2-Oxoglutarate + H+ + Thiamine diphosphate → 3-Carboxy-1-hydroxypropyl-ThPP + CO2 | cytosol | 1.2.4.2 | 413997.3.121_13.peg or 413997.3.729_11.peg or 413997.3.730_12.peg | -
3-Carboxy-1-hydroxypropyl-ThPP:lipoamide | 3-Carboxy-1-hydroxypropyl-ThPP + lipoamide ⇌ S-Succinyldihydrolipoamide + Thiamine diphosphate | cytosol | 1.2.4.2 | 413997.3.121_13.peg or 413997.3.729_11.peg or 413997.3.730_12.peg | -
Isocitrate Dehydrogenase (NADP) | Isocitrate + NADP+ → 2-Oxoglutarate + CO2 + NADPH | cytosol | 1.1.1.42 | 413997.3.1195_7.peg | -
Isocitrate lyase | Isocitrate → glyoxylate + Succinate | cytosol | 4.1.3.1 | 413997.3.4087_41.peg | -
succinate dehydrogenase | FAD + Succinate → FADH2 + Fumarate | cytosol | - | - | -
fumarate reductase | Fumarate + Menaquinol 8 → Menaquinone 8 + Succinate | cytosol | 1.3.99.1 | 413997.3.4245_26.peg or 413997.3.4246_24.peg or 413997.3.727_23.peg | -
Malate dehydrogenase (menaquinone 8 as acceptor) | L-malate + Menaquinone 8 → Menaquinol 8 + Oxaloacetate | cytosol | 1.1.5.4 | 413997.3.2233_40.peg | -
Malate Dehydrogenase | L-malate + NAD+ ⇌ H+ + NADH + Oxaloacetate | cytosol | 1.1.1.299, 1.1.1.37 | 413997.3.3242_38.peg | -
ITP oxaloacetate carboxy lyase adding ITP phosphoenolpyruvate forming, irreversible | ITP(3-) + Oxaloacetate → CO2 + IDP(3-) + Phosphoenolpyruvate | cytosol | - | ECB_RS18505 | -
Oxaloacetate synthase, reversible | Citrate + CoA + H+ ⇌ Acetyl-CoA + H2O + Oxaloacetate | cytosol | 2.3.3.1, 2.3.3.3, 4.1.3.7 | 413997.3.723.peg | -
phosphoenolpyruvate carboxykinase | ATP + Oxaloacetate → ADP + CO2 + Phosphoenolpyruvate | cytosol | 4.1.1.49 | ECB_RS17220 | -
succinate dehydrogenase (irreversible) (menaquinone8) | Menaquinone 8 + Succinate → Fumarate + Menaquinol 8 | cytosol | - | 413997.3.724_29.peg or 413997.3.725_33.peg | -
fumarate reductase | 2-Demethylmenaquinol 8 + Fumarate → 2-Demethylmenaquinone 8 + Succinate | cytosol | 1.3.99.1 | 413997.3.4245_26.peg or 413997.3.4246_24.peg or 413997.3.727_23.peg | -
succinate dehydrogenase (irreversible) | Ubiquinone-8 + Succinate → Fumarate + Ubiquinol-8 | cytosol | 1.3.5.2 | 413997.3.724_29.peg or 413997.3.725_33.peg | -
fumarate reductase | Fumarate + Ubiquinol-8 → Ubiquinone-8 + Succinate | cytosol | 1.3.99.1 | - | -
succinyl-CoA synthetase (ADP-forming) | ATP + CoA + Succinate ⇌ ADP + phosphate + Succinyl-CoA | cytosol | 6.2.1.5 | 413997.3.731_21.peg or 413997.3.732_20.peg | -
succinyl-CoA:enzyme N6-(dihydrolipoyl)lysine S-succinyltransferase, irreversible | dihydrolipoamide + Succinyl-CoA → S-Succinyldihydrolipoamide + CoA | cytosol | - | 413997.3.121_13.peg or 413997.3.729_11.peg or 413997.3.730_12.peg | -
Fumarase | Fumarate + H2O ⇌ L-malate | cytosol | 4.2.1.2 | 413997.3.1655_36.peg or 413997.3.1656_34.peg or 413997.3.4212_35.peg or 413997.3.4230_36.peg | -
(S)-Malate:FAD oxidoreductase, irreversible | FAD + L-malate → FADH2 + Oxaloacetate | cytosol | - | ECB_RS11270 or WP_000758073.1 | -
Malate dehydrogenase (ubiquinone 8 as acceptor) | L-malate + Ubiquinone-8 → Oxaloacetate + Ubiquinol-8 | cytosol | 1.1.5.4 | 413997.3.2233_40.peg | -
malic enzyme (NAD) | L-malate + NAD+ → CO2 + NADH + Pyruvate | cytosol | 1.1.1.38 | WP_000433476.1 or ECB_RS07620 | -
Citrate Lyase | Citrate → Acetate + Oxaloacetate | cytosol | 4.1.3.6 | ECB_RS03045 or ECB_RS03040 or ECB_RS03050 | -
succinate dehyrdogenase | FADH2 + Ubiquinone-8 ⇌ FAD + Ubiquinol-8 | cytosol | 1.3.99.1 | ((ECB_RS21420 or ECB_RS03605) and (ECB_RS21675 or WP_000775540.1 or ECB_RS03600 or ECB_RS21425)) or ECB_RS03590 or ECB_RS03595 | -

Genes: 413997.3.121_13.peg, 413997.3.729_11.peg, 413997.3.730_12.peg, ECB_RS00615, ECB_RS06660, ECB_RS03045, ECB_RS03040, ECB_RS03050, 413997.3.4245_26.peg, 413997.3.4246_24.peg, 413997.3.727_23.peg, 413997.3.1655_36.peg, 413997.3.1656_34.peg, 413997.3.4212_35.peg, 413997.3.4230_36.peg, 413997.3.1195_7.peg, 413997.3.4087_41.peg, ECB_RS11270, WP_000758073.1, 413997.3.3242_38.peg, 413997.3.2233_40.peg, WP_000433476.1, ECB_RS07620, ECB_RS18505, 413997.3.723.peg, ECB_RS17220, ECB_RS21420, ECB_RS03605, ECB_RS21675, WP_000775540.1, ECB_RS03600, ECB_RS21425, ECB_RS03590, ECB_RS03595, 413997.3.724_29.peg, 413997.3.725_33.peg, 413997.3.731_21.peg, 413997.3.732_20.peg